KBase model GCF_001676765.1: Pyrimidine metabolism
Organism: Mesorhizobium loti NZP2037
47 reactions and 44 genes.
The model file names no subsystems; reactions are grouped by the subsystem or pathway that their identifiers have in BiGG, VMH, KEGG or MetaCyc, so a group may be only a fragment of its pathway.

1. ATP:CMP phosphotransferase, EC 2.7.4.14, 2.7.4.25
   ATP + CMP + H+ ⇌ ADP + CDP  (cytosol)
   Genes: A9174_RS01475
   KEGG R00512

2. ATP:CDP phosphotransferase, EC 2.7.4.6
   ATP + CDP ⇌ ADP + CTP  (cytosol)
   Genes: A9174_RS26795
   KEGG R00570

3. UTP:ammonia ligase(ADP-forming), EC 6.3.4.2
   ATP + NH3 + UTP ⇌ ADP + Phosphate + CTP + 2 H+  (cytosol)
   Genes: A9174_RS22570
   KEGG R00571

4. CTP aminohydrolase, EC 3.5.4.13
   H2O + CTP + H+ → NH3 + UTP  (cytosol)
   Genes: A9174_RS33345
   KEGG R00568

5. UTP:L-glutamine amido-ligase (ADP-forming), EC 6.3.4.2
   H2O + ATP + L-Glutamine + UTP → ADP + Phosphate + L-Glutamate + CTP + 2 H+  (cytosol)
   Genes: A9174_RS22570
   KEGG R00573

6. 2'-Deoxyuridine 5'-triphosphate:oxydized-thioredoxin 2'-oxidoreductase, EC 1.17.4.2
   CTP + trdrd → H2O + dCTP + trdox  (cytosol)
   KEGG R02022

7. ATP:dCDP phosphotransferase, EC 2.7.4.6
   ATP + dCDP ⇌ ADP + dCTP  (cytosol)
   Genes: A9174_RS26795
   KEGG R02326

8. dCTP aminohydrolase, EC 3.5.4.13
   H2O + H+ + dCTP → NH3 + dUTP  (cytosol)
   Genes: A9174_RS33345
   KEGG R02325

9. ATP:dUDP phosphotransferase, EC 2.7.4.6
   ATP + dUDP ⇌ ADP + dUTP  (cytosol)
   Genes: A9174_RS26795
   KEGG R02331

10. dUTP nucleotidohydrolase, EC 3.6.1.19, 3.6.1.23
   H2O + dUTP → PPi + 2 H+ + dUMP  (cytosol)
   Genes: A9174_RS00895
   KEGG R02100

11. ATP:deoxyuridine 5'-phosphotransferase, EC 2.7.1.21
   ATP + Deoxyuridine ⇌ ADP + H+ + dUMP  (cytosol)
   Genes: A9174_RS11255
   KEGG R02099

12. 2'-Deoxyuridine 5'-monophosphate phosphohydrolase, EC 3.1.3.5
   H2O + dUMP → Phosphate + Deoxyuridine  (cytosol)
   Genes: A9174_RS09780 or (A9174_RS07495 and A9174_RS20830)
   KEGG R02102

13. deoxyuridine:orthophosphate 2-deoxy-D-ribosyltransferase, EC 2.4.2.1, 2.4.2.23, 2.4.2.3
   Phosphate + Deoxyuridine ⇌ Uracil + deoxyribose-1-phosphate  (cytosol)
   Genes: A9174_RS21895 and A9174_RS09255
   KEGG R02484

14. uracil hydro-lyase (adding D-ribose 5-phosphate;pseudouridine-5'-phosphate-forming), EC 3.2.-.-, 4.2.1.70
   Uracil + ribose-5-phosphate → H2O + Pseudouridine 5'-phosphate  (cytosol)
   Genes: (A9174_RS03030 and A9174_RS00090) or (A9174_RS23470 and A9174_RS16095 and A9174_RS07050 and A9174_RS26040)
   KEGG R01055

15. UMP:diphosphate phospho-alpha-D-ribosyltransferase, EC 2.4.2.9
   Uracil + PRPP → PPi + H+ + UMP  (cytosol)
   Genes: A9174_RS09240
   KEGG R00966

16. Uridine 5'-monophosphate phosphohydrolase, EC 3.1.3.5
   H2O + UMP → Phosphate + Uridine  (cytosol)
   Genes: A9174_RS09780
   KEGG R00963

17. ATP:UMP phosphotransferase, EC 2.7.4.14, 2.7.4.22, 2.7.4.4
   ATP + H+ + UMP → ADP + UDP  (cytosol)
   KEGG R00158

18. 5,6-Dihydrouracil:NADP+ oxidoreductase, EC 1.3.1.2
   NADP + Hydrouracil ⇌ NADPH + H+ + Uracil  (cytosol)
   Genes: A9174_RS18095
   KEGG R00978

19. thymidine:phosphate deoxy-alpha-D-ribosyltransferase, EC 2.4.2.2, 2.4.2.4
   Phosphate + Thymidine ⇌ Thymine + deoxyribose-1-phosphate  (cytosol)
   Genes: A9174_RS09250
   KEGG R01570

20. 5,6-Dihydrothymine:NADP+ oxidoreductase, EC 1.3.1.2
   NADP + Dihydrothymine ⇌ NADPH + H+ + Thymine  (cytosol)
   Genes: A9174_RS18095
   KEGG R01415

21. 5,10-Methylenetetrahydrofolate:dUMP C-methyltransferase, EC 2.1.1.45
   5-10-Methylenetetrahydrofolate + dUMP → dTMP + Dihydrofolate  (cytosol)
   Genes: A9174_RS18750
   KEGG R02101

22. Thymidylate 5'-phosphohydrolase, EC 3.1.3.35, 3.1.3.5
   H2O + dTMP → Phosphate + Thymidine  (cytosol)
   Genes: A9174_RS09780
   KEGG R01569

23. ATP:thymidine 5'-phosphotransferase, EC 2.7.1.21
   ATP + Thymidine ⇌ ADP + H+ + dTMP  (cytosol)
   Genes: A9174_RS11255
   KEGG R01567

24. ATP:dTMP phosphotransferase, EC 2.7.4.12, 2.7.4.13, 2.7.4.9
   ATP + H+ + dTMP ⇌ ADP + dTDP  (cytosol)
   Genes: A9174_RS23090
   KEGG R02094

25. ATP:dTDP phosphotransferase, EC 2.7.4.6
   ATP + dTDP ⇌ ADP + TTP  (cytosol)
   Genes: A9174_RS26795
   KEGG R02093

26. NADPH:oxidized-thioredoxin oxidoreductase, EC 1.6.4.5, 1.8.1.9
   NADPH + H+ + trdox ⇌ NADP + trdrd  (cytosol)
   Genes: A9174_RS00780 and A9174_RS11980 and A9174_RS21805
   KEGG R02016

27. ATP:UDP phosphotransferase, EC 2.7.4.6
   ATP + UDP ⇌ ADP + UTP  (cytosol)
   Genes: A9174_RS26795
   KEGG R00156

28. ATP:dCMP phosphotransferase, EC 2.7.4.14, 2.7.4.25
   ATP + H+ + dCMP ⇌ ADP + dCDP  (cytosol)
   Genes: A9174_RS01475
   KEGG R01665

29. 2'-Deoxycytidine 5'-monophosphate phosphohydrolase, EC 3.1.3.-, 3.1.3.5
   H2O + dCMP → Phosphate + Deoxycytidine  (cytosol)
   Genes: A9174_RS09780
   KEGG R01664

30. Deoxycytidine aminohydrolase, EC 3.5.4.14, 3.5.4.5
   H2O + H+ + Deoxycytidine → NH3 + Deoxyuridine  (cytosol)
   Genes: A9174_RS09260
   KEGG R02485

31. Cytosine aminohydrolase, EC 3.5.4.1
   H2O + H+ + Cytosine → NH3 + Uracil  (cytosol)
   Genes: A9174_RS16530 and A9174_RS00820 and A9174_RS19975
   KEGG R00974

32. Orotidine-5'-phosphate:diphosphate phospho-alpha-D-ribosyl-transferase, EC 2.4.2.10
   PRPP + Orotate → PPi + H+ + Orotidylic acid  (cytosol)
   Genes: A9174_RS27395
   KEGG R01870

33. orotidine-5'-phosphate carboxy-lyase (UMP-forming), EC 4.1.1.23
   H+ + Orotidylic acid → CO2 + UMP  (cytosol)
   Genes: A9174_RS03520
   KEGG R00965

34. (S)-Dihydroorotate amidohydrolase, EC 3.5.2.3
   H2O + S-Dihydroorotate ⇌ H+ + N-Carbamoyl-L-aspartate  (cytosol)
   Genes: A9174_RS22255 and A9174_RS27285 and A9174_RS30270
   KEGG R01993

35. 2',3'-Cyclic CMP 3'-nucleotidohydrolase, EC 3.1.4.16
   H2O + 2',3'-Cyclic CMP → H+ + 3'-CMP  (cytosol)
   Genes: A9174_RS23335
   KEGG R03929

36. Cytidine-5'-monophosphate phosphohydrolase, EC 3.1.3.5, 3.1.3.91
   H2O + CMP → Phosphate + Cytidine  (cytosol)
   Genes: A9174_RS09780
   KEGG R00511

37. ITP:cytidine 5'-phosphotransferase, EC 2.7.1.48
   ITP + Cytidine ⇌ CMP + H+ + IDP  (cytosol)
   Genes: A9174_RS01475
   KEGG R00962

38. Cytidine aminohydrolase, EC 3.5.4.5
   H2O + H+ + Cytidine → NH3 + Uridine  (cytosol)
   Genes: A9174_RS09260
   KEGG R01878

39. 2',3'-Cyclic UMP 3'-nucleotidohydrolase, EC 3.1.4.16
   H2O + 2',3'-Cyclic UMP → H+ + 3'-UMP  (cytosol)
   Genes: A9174_RS23335
   KEGG R03538

40. 5-Methylcytosine aminohydrolase, EC 3.5.4.1
   H2O + H+ + 5-Methylcytosine → NH3 + Thymine  (cytosol)
   Genes: A9174_RS16530 and A9174_RS00820 and A9174_RS19975
   KEGG R01411

41. P1,P4-bis(5'-uridyl)-tetraphosphate uridylohydrolase, EC 3.6.1.17
   H2O + UppppU → UTP + H+ + UMP  (cytosol)
   Genes: A9174_RS24255 and A9174_RS22355
   KEGG R00969

42. hydrogen-carbonate:L-glutamine amido-ligase (ADP-forming, carbamate-phosphorylating), EC 6.3.5.5
   H2O + 2 ATP + L-Glutamine + H2CO3 → 2 ADP + Phosphate + L-Glutamate + 2 H+ + Carbamoylphosphate  (cytosol)
   Genes: A9174_RS12100 and A9174_RS12195
   KEGG R00575

43. Carbamoyl-phosphate:L-aspartate carbamoyltransferase, EC 2.1.3.2
   L-Aspartate + Carbamoylphosphate → Phosphate + H+ + N-Carbamoyl-L-aspartate  (cytosol)
   Genes: A9174_RS22260
   KEGG R01397

44. 5,6-Dihydrouracil amidohydrolase, EC 3.5.2.2
   H2O + Hydrouracil → H+ + 3-Ureidopropanoate  (cytosol)
   Genes: A9174_RS30240 and A9174_RS18145 and A9174_RS10665
   KEGG R02269

45. N-Carbamoyl-beta-alanine amidohydrolase, EC 3.5.1.6
   H2O + 2 H+ + 3-Ureidopropanoate → CO2 + NH3 + beta-Alanine  (cytosol)
   Genes: A9174_RS18140
   KEGG R00905

46. 5,6-Dihydrothymine amidohydrolase, EC 3.5.2.2
   H2O + Dihydrothymine → H+ + 3-Ureidoisobutyrate  (cytosol)
   Genes: A9174_RS30240 and A9174_RS18145 and A9174_RS10665
   KEGG R03055

47. 3-Ureidoisobutyrate amidohydrolase, EC 3.5.1.6
   H2O + 2 H+ + 3-Ureidoisobutyrate → CO2 + NH3 + 3-Aminoisobutanoate  (cytosol)
   Genes: A9174_RS18140
   KEGG R04666